AGORA2 Enterococcus faecium E1258: Terpenoid backbone biosynthesis
Organism: Enterococcus faecium E1258
12 reactions and 5 genes.

1. 1-deoxy-D-xylulose 5-phosphate synthase, EC 4.1.3.37
   Glyceraldehyde 3-phosphate + proton + Pyruvate → Carbon dioxide + 1-deoxy-D-xylulose 5-phosphate  (cytosol)
   Genes: 1138892.3.868.peg
   MetaNetX MNXR55306

2. 1-deoxy-D-xylulose reductoisomerase, EC 1.1.1.267
   1-deoxy-D-xylulose 5-phosphate + proton + Nicotinamide adenine dinucleotide phosphate - reduced → 2-C-methyl-D-erythritol 4-phosphate + Nicotinamide adenine dinucleotide phosphate  (cytosol)

3. 2-C-methyl-D-erythritol 4-phosphate cytidylyltransferase, EC 2.7.7.60
   2-C-methyl-D-erythritol 4-phosphate + CTP + proton → 4-(cytidine 5-diphospho)-2-C-methyl-D-erythritol + Diphosphate  (cytosol)
   Genes: OGW_RS15180
   MetaNetX MNXR69431

4. 4-(cytidine 5-diphospho)-2-C-methyl-D-erythritol kinase, EC 2.7.1.148
   4-(cytidine 5-diphospho)-2-C-methyl-D-erythritol + ATP → 2-phospho-4-(cytidine 5-diphospho)-2-C-methyl-D-erythritol + ADP + proton  (cytosol)
   Genes: OGW_RS17980
   MetaNetX MNXR1102

5. 2-C-methyl-D-erythritol 2,4-cyclodiphosphate synthase, EC 4.6.1.12
   2-phospho-4-(cytidine 5-diphospho)-2-C-methyl-D-erythritol → 2-C-methyl-D-erythritol 2,4-cyclodiphosphate + CMP  (cytosol)
   MetaNetX MNXR3474

6. 2C-methyl-D-erythritol 2,4 cyclodiphosphate dehydratase, EC 1.17.7.1
   2-C-methyl-D-erythritol 2,4-cyclodiphosphate + Nicotinamide adenine dinucleotide - reduced → 1-hydroxy-2-methyl-2-(E)-butenyl 4-diphosphate + Water + Nicotinamide adenine dinucleotide  (cytosol)
   MetaNetX MNXR55700

7. 1-hydroxy-2-methyl-2-(E)-butenyl 4-diphosphate reductase (dmpp), EC 1.17.1.2
   1-hydroxy-2-methyl-2-(E)-butenyl 4-diphosphate + proton + Nicotinamide adenine dinucleotide - reduced → Dimethylallyl diphosphate + Water + Nicotinamide adenine dinucleotide  (cytosol)
   MetaNetX MNXR68731

8. geranylgeranyltranstransferase, EC 2.5.1.81
   2-trans,6-trans,10-trans-geranylgeranyl diphosphate(3-) + Isopentenyl diphosphate → all-trans-Pentaprenyl diphosphate + Diphosphate  (cytosol)
   Genes: OGW_RS17575 or OGW_RS17570
   MetaNetX MNXR71442

9. trans-pentaprenyltranstransferase, EC 2.5.1.90
   Isopentenyl diphosphate + all-trans-Pentaprenyl diphosphate → all-trans-Hexaprenyl diphosphate + Diphosphate  (cytosol)
   Genes: OGW_RS17575 or OGW_RS17570
   MetaNetX MNXR74519

10. trans-hexaprenyltranstransferase, EC 2.5.1.30
   all-trans-Hexaprenyl diphosphate + Isopentenyl diphosphate → all-trans-Heptaprenyl diphosphate + Diphosphate  (cytosol)
   Genes: OGW_RS17570 and OGW_RS17575
   MetaNetX MNXR69238

11. all-trans-Heptaprenyltransferase, EC 2.5.1.90
   all-trans-Heptaprenyl diphosphate + Isopentenyl diphosphate → all-trans-Octaprenyl diphosphate + Diphosphate  (cytosol)
   MetaNetX MNXR74518

12. prenyl transferase, EC 2.5.1.30
   Farnesyl diphosphate + 4 Isopentenyl diphosphate → all-trans-Heptaprenyl diphosphate + 4 Diphosphate  (cytosol)

Genes: OGW_RS17980, 1138892.3.868.peg, OGW_RS17575, OGW_RS17570, OGW_RS15180